incomplete reductive TCA cycle in Blautia obeum ATCC 29174
Subsystem of Generated by homology with MetaCyc database (JunGeng/Microbiota-D3), a genome-scale metabolic model of Blautia obeum ATCC 29174. It holds 3 reactions and 3 genes.

1. fumarase;fumarate hydratase;fumarase C;fumarase A;fumarase B (FUMHYDR-RXN), EC 4.2.1.2
   (S)-malate <=> fumarate + H2O  (system)
   Genes: NQ503_RS07670

2. pyruvate synthase;pyruvate:ferredoxin oxidoreductase;pyruvate ferredoxin oxidoreductase;pyruvate-ferredoxin oxidoreductase (PYRUFLAVREDUCT-RXN), EC 1.2.7.1
   coenzyme A + 2 Oxidized-ferredoxins + pyruvate <=> acetyl-CoA + CO2 + H+ + 2 Reduced-ferredoxins  (system)
   Genes: nifJ

3. pyruvate carboxylase (PYRUVATE-CARBOXYLASE-RXN), EC 6.4.1.1
   ATP + hydrogencarbonate + pyruvate => ADP + oxaloacetate + H+ + phosphate  (system)
   Genes: NQ503_RS09360

Genes: NQ503_RS07670, nifJ, NQ503_RS09360